SRR9222218.asm1 (Gibbons-Lab/2021_microbiome_course_data): PHAs Metabolism
Organism: an organism or community that the file does not name
25 reactions and 1 gene.
The model file names no subsystems; reactions are grouped by the subsystem or pathway that their identifiers have in BiGG, VMH, KEGG or MetaCyc, so a group may be only a fragment of its pathway.

- 3 Hydroxy 4Z decenic acid + ATP + CoA → 3 Hydroxy 4Z decenoyl CoA + AMP + Diphosphate in the cytosol. R 3 Hydroxyacid Acyl CoA Synthetase  C101, no gene assigned.
- 3 Hydroxy 4Z decenoyl CoA ⇌ 2 trans 4 cis decadienoyl CoA + H2O in the cytosol. 3 hydroxyacyl Coa dehydratase   R  3 hydroxy  4Z  decenyl CoA, no gene assigned.
- 3-Oxodecanoyl-CoA + H+ + NADPH ⇌ (R)-Hydroxydecanoyl-CoA + NADP+ in the cytosol. 3R  3 Hydroxyacyl CoANADP oxidoreductase (EC 1.1.1.36), encoded by k141_218_14.
- 3-Oxododecanoyl-CoA + H+ + NADPH ⇌ (R)-3-Hydroxydodecanoyl-CoA + NADP+ in the cytosol. R  Hydroxyacyl CoANADP oxidoreductase, encoded by k141_218_14.
- 3 oxo 5Z dodedecenyl CoA + H+ + NADPH ⇌ (R)-Hydroxydodecanoyl-5-en-CoA + NADP+ in the cytosol. R  Hydroxyacyl CoANADP oxidoreductase, encoded by k141_218_14.
- 3 oxo 6Z dodedecenyl CoA + H+ + NADPH ⇌ 3 hydroxy 6Z dodedecenyl CoA + NADP+ in the cytosol. R  Hydroxyacyl CoANADP oxidoreductase, encoded by k141_218_14.
- 3-Oxotetradecanoyl-CoA + H+ + NADPH ⇌ (R)-3-hydroxytetradecanoyl-coa + NADP+ in the cytosol. 3R  3 Hydroxyacyl CoANADP oxidoreductase (EC 1.1.1.36), encoded by k141_218_14.
- (R)-3-hydroxytetradecanoyl-coa ⇌ H2O + Trans-Tetradec-2-enoyl-CoA in the cytosol. 3 hydroxyacyl Coa dehydratase   3R  3 hydroxytetradecanoyl CoA, no gene assigned.
- (R)-3-hydroxytetradecanoyl-coa + H2O → 3 Hydroxytetradecanoic acid + CoA + H+ in the cytosol. R hydroxy acyl CoA thioesterase  C140, no gene assigned.
- 3 oxo 5Z tetradecenyl CoA + H+ + NADPH ⇌ 3 hydroxy 5Z tetradecenyl CoA + NADP+ in the cytosol. R  Hydroxyacyl CoANADP oxidoreductase, encoded by k141_218_14.
- 3 oxo 7Z tetradecenyl CoA + H+ + NADPH ⇌ (R)-3-hydroxy-cis-myristol-7-eoyl-CoA + NADP+ in the cytosol. R  Hydroxyacyl CoANADP oxidoreductase, encoded by k141_218_14.
- 3 oxo 5Z 8Z tetradec dienyl CoA + H+ + NADPH ⇌ 3 hydroxy 5Z 8Z tetradecedienyl CoA + NADP+ in the cytosol. R  Hydroxyacyl CoANADP oxidoreductase, encoded by k141_218_14.
- 3-Oxohexanoyl-CoA + H+ + NADPH ⇌ (R)-Hydroxyhexanoyl-CoA + NADP+ in the cytosol. 3R  3 Hydroxyacyl CoANADP oxidoreductase (EC 1.1.1.36), encoded by k141_218_14.
- 3 oxoheptanoyl CoA + H+ + NADPH ⇌ 3 Hydroxyheptanoyl CoA + NADP+ in the cytosol. 3R  3 Hydroxyacyl CoANADP oxidoreductase, encoded by k141_218_14.
- 3-Oxooctanoyl-CoA + H+ + NADPH ⇌ (R)-Hydroxyoctanoyl-CoA + NADP+ in the cytosol. 3R  3 Hydroxyacyl CoANADP oxidoreductase (EC 1.1.1.36), encoded by k141_218_14.
- (R)-Hydroxyoctanoyl-CoA + H2O → 3 hydroxyoctanoic acid + CoA + H+ in the cytosol. R hydroxy acyl CoA thioesterase  C80, no gene assigned.
- 3 Oxononanoyl CoA + H+ + NADPH ⇌ 3 Hydroxynonanoyl CoA + NADP+ in the cytosol. 3R  3 Hydroxyacyl CoANADP oxidoreductase, encoded by k141_218_14.
- 3 Oxophenyldecanoyl CoA + H+ + NADPH ⇌ 3 Hydroxyphenyldecanoyl CoA + NADP+ in the cytosol. R  Hydroxyacyl CoANADP oxidoreductase, encoded by k141_218_14.
- 3 Oxophenylbutanoyl CoA + H+ + NADPH ⇌ 3 Hydroxyphenylbutanoyl CoA + NADP+ in the cytosol. R  Hydroxyacyl CoANADP oxidoreductase, encoded by k141_218_14.
- 3 Oxophenylpentanoyl CoA + H+ + NADPH ⇌ 3 Hydroxyphenylpentanoyl CoA + NADP+ in the cytosol. R  Hydroxyacyl CoANADP oxidoreductase, encoded by k141_218_14.
- 3 Oxophenylhexanoyl CoA + H+ + NADPH ⇌ 3 Hydroxyphenylhexanoyl CoA + NADP+ in the cytosol. R  Hydroxyacyl CoANADP oxidoreductase, encoded by k141_218_14.
- 3 Oxophenylheptanoyl CoA + H+ + NADPH ⇌ 3 Hydroxyphenylheptanoyl CoA + NADP+ in the cytosol. R  Hydroxyacyl CoANADP oxidoreductase, encoded by k141_218_14.
- 3 Oxophenyloctanoyl CoA + H+ + NADPH ⇌ 3 Hydroxyphenyloctanoyl CoA + NADP+ in the cytosol. R  Hydroxyacyl CoANADP oxidoreductase, encoded by k141_218_14.
- 3 Oxophenylnonanoyl CoA + H+ + NADPH ⇌ 3 Hydroxyphenylnonanoyl CoA + NADP+ in the cytosol. R  Hydroxyacyl CoANADP oxidoreductase, encoded by k141_218_14.
- 3 Oxo 6 acetylthiohexanoyl CoA + H+ + NADPH ⇌ 3 Hydroxy 6 acetylthiohexanoyl CoA + NADP+ in the cytosol. R  Hydroxyacyl CoANADP oxidoreductase, encoded by k141_218_14.